Gut microbiome atlas model msp_1584: genome-scale metabolic model of Pseudoflavonifractor capillosus (metagenomic species pangenome msp_1584)
An automatically built model of a metagenomic species pangenome from the Human Gut Microbiome Atlas. It has no gene rules.

The model has 1655 reactions, 1685 metabolites and 0 genes. Metabolites by compartment: cytosol 1534, boundary 150, extracellularC 1.
The model file names no subsystems; reactions are grouped by the subsystem or pathway that their identifiers have in BiGG, VMH, KEGG or MetaCyc, so a group may be only a fragment of its pathway.

Subsystems (reactions, genes):
- Reactions with no subsystem: 474, 0
- Transport: 161, 0
- Exchange and demand reactions: 141, 0
- Purine metabolism: 59, 0
- Pyrimidine metabolism: 38, 0
- Fatty acid biosynthesis: 35, 0
- Porphyrin and chlorophyll metabolism: 30, 0
- Cysteine and methionine metabolism: 21, 0
- Glycine, serine and threonine metabolism: 20, 0
- Glycolysis / Gluconeogenesis: 19, 0
- Nicotinate and nicotinamide metabolism: 19, 0
- Arginine and proline metabolism: 19, 0
- Pentose and glucuronate interconversions: 19, 0
- Galactose metabolism: 19, 0
- Aminoacyl-tRNA biosynthesis: 18, 0
- Amino sugar and nucleotide sugar metabolism: 17, 0
- Glycerophospholipid metabolism: 17, 0
- Starch and sucrose metabolism: 16, 0
- Pentose phosphate pathway: 16, 0
- Phenylalanine, tyrosine and tryptophan biosynthesis: 15, 0
- Alanine, aspartate and glutamate metabolism: 14, 0
- Phenylalanine metabolism: 14, 0
- Lysine biosynthesis: 14, 0
- Pyruvate metabolism: 13, 0
- Fructose and mannose metabolism: 13, 0
- One carbon pool by folate: 13, 0
- Ubiquinone and other terpenoid-quinone biosynthesis: 12, 0
- Glycerolipid metabolism: 12, 0
- Terpenoid backbone biosynthesis: 12, 0
- Peptidoglycan biosynthesis: 12, 0
- Pantothenate and CoA biosynthesis: 11, 0
- Valine, leucine and isoleucine degradation: 11, 0
- Valine, leucine and isoleucine biosynthesis: 11, 0
- Biosynthesis of unsaturated fatty acids: 11, 0
- Histidine metabolism: 10, 0
- Fatty Acid Degradation: 10, 0
- Citrate cycle (TCA cycle): 9, 0
- Glyoxylate and dicarboxylate metabolism: 9, 0
- Thiamine metabolism: 9, 0
- Methane metabolism: 9, 0
- Propanoate metabolism: 9, 0
- Vitamin B6 metabolism: 8, 0
- Tryptophan metabolism: 8, 0
- Butanoate metabolism: 8, 0
- Fatty acid elongation: 8, 0
- Primary bile acid biosynthesis: 8, 0
- Riboflavin metabolism: 7, 0
- Sphingolipid metabolism: 7, 0
- Cyanoamino acid metabolism: 7, 0
- Glutathione metabolism: 6, 0
- Streptomycin biosynthesis: 6, 0
- Folate biosynthesis: 6, 0
- Lipopolysaccharide biosynthesis: 6, 0
- Drug metabolism - other enzymes: 6, 0
- Lysine degradation: 5, 0
- Sulfur metabolism: 5, 0
- beta-Alanine metabolism: 5, 0
- Inositol phosphate metabolism: 5, 0
- Chloroalkane and chloroalkene degradation: 5, 0
- Nitrogen metabolism: 4, 0
- Taurine and hypotaurine metabolism: 4, 0
- D-Alanine metabolism: 4, 0
- Carbon fixation in photosynthetic organisms: 4, 0
- Toluene degradation: 4, 0
- Ascorbate and aldarate metabolism: 4, 0
- Steroid hormone biosynthesis: 4, 0
- Selenocompound metabolism: 4, 0
- D-Glutamine and D-glutamate metabolism: 3, 0
- Synthesis and degradation of ketone bodies: 3, 0
- Benzoate degradation: 3, 0
- Phosphonate and phosphinate metabolism: 3, 0
- D-Arginine and D-ornithine metabolism: 3, 0
- Xylene degradation: 3, 0
- Styrene degradation: 3, 0
- Limonene and pinene degradation: 3, 0
- alpha-Linolenic acid metabolism: 3, 0
- Retinol metabolism: 3, 0
- L-idonate degradation: 2, 0
- Tyrosine metabolism: 2, 0
- Biotin metabolism: 2, 0
- Caprolactam degradation: 2, 0
- Dioxin degradation: 2, 0
- Aminobenzoate degradation: 2, 0
- Butirosin and neomycin biosynthesis: 2, 0
- arsenate detoxification III (mycothiol): 2, 0
- Polyketide sugar unit biosynthesis: 2, 0
- Naphthalene degradation: 2, 0
- adenosylcobalamin biosynthesis II (aerobic): 2, 0
- (aminomethyl)phosphonate degradation: 1, 0
- pyruvate fermentation to acetate and lactate I: 1, 0
- superoxide radicals degradation: 1, 0
- S-methyl-5-thio-alpha-D-ribose 1-phosphate degradation II: 1, 0
- beta-alanine biosynthesis II: 1, 0
- glycerol degradation V: 1, 0
- choline-O-sulfate degradation: 1, 0
- superpathway of (Kdo)2-lipid A biosynthesis: 1, 0
- succinoglycan biosynthesis: 1, 0
- D-arabinose degradation II: 1, 0
- sedoheptulose bisphosphate bypass: 1, 0
- L-lysine biosynthesis I: 1, 0
- C5-Branched dibasic acid metabolism: 1, 0
- superpathway of seleno-compound metabolism: 1, 0
- arachidonate metabolites biosynthesis: 1, 0
- oleate beta-oxidation (isomerase-dependent, yeast): 1, 0
- lactose degradation II: 1, 0
- Phenylpropanoid biosynthesis: 1, 0
- poly(ribitol phosphate) wall teichoic acid biosynthesis I (B. subtilis): 1, 0
- acetyl-CoA fermentation to butanoate II: 1, 0
- unsaturated, even numbered fatty acid beta-oxidation: 1, 0
- Biosynthesis of ansamycins: 1, 0
- Metabolism of xenobiotics by cytochrome P450: 1, 0
- oxalate degradation II: 1, 0
- long-chain fatty acid activation: 1, 0
- N-Glycan biosynthesis: 1, 0
- S-adenosyl-L-methionine cycle I: 1, 0
- Ether lipid metabolism: 1, 0
- Glycosphingolipid biosynthesis - ganglio series: 1, 0
- Penicillin and cephalosporin biosynthesis: 1, 0
- UREA CYCLE: 1, 0
- vancomycin resistance I: 1, 0
- Geraniol degradation: 1, 0
- enterobacterial common antigen biosynthesis: 1, 0
- superpathway of cytosolic glycolysis (plants), pyruvate dehydrogenase and TCA cycle: 1, 0
- superpathway of branched chain amino acid biosynthesis: 1, 0
- superpathway of phospholipid biosynthesis I (bacteria): 1, 0
- fructoselysine and psicoselysine degradation: 1, 0
- Flavone and flavonol biosynthesis: 1, 0
- Arachidonic acid metabolism: 1, 0
- Drug metabolism - cytochrome P450: 1, 0
- ketogluconate metabolism: 1, 0
- ATP biosynthesis: 1, 0
- L-leucine degradation I: 1, 0

Biomass reaction Biomass_Bacteria: 54.613 H2O + 59.98 ATP + 0.001787 NAD + 4.5e-05 NADH + 0.000335 NADPH + 0.000112 NADP + 0.000168 CoA + 0.01128 NH3 + 0.000223 FAD + 0.000223 Pyridoxal phosphate + 0.000223 S-Adenosyl-L-methionine + 0.000279 Acetyl-CoA + 0.2557 L-Glutamate + 0.000223 Heme + 0.003008 Mn2+ + 0.5953 Glycine + 0.003008 Zn2+ + 0.4991 L-Alanine + 0.2091 GTP + 0.3334 L-Lysine + 0.2342 L-Aspartate + 0.000223 GSH + 0.00376 Sulfate + 0.2874 L-Arginine + 0.1298 CTP + 0.2557 L-Glutamine + 0.2097 L-Serine + 0.000223 TPP + 0.003008 Cu2+ + 0.1493 L-Methionine + 0.1401 UTP + 0.004512 Ca2+ + 0.05523 L-Tryptophan + 0.18 L-Phenylalanine + 0.134 L-Tyrosine + 3.1e-05 Malonyl-CoA + 9.8e-05 Succinyl-CoA + 0.08899 L-Cysteine + 0.000223 Tetrahydrofolate + 0.004512 Cl- + 0.4378 L-Leucine + 0.02481 dATP + 0.03327 Putrescine + 0.0921 L-Histidine + 0.000223 5-10-Methylenetetrahydrofolate + 0.2148 L-Proline + 0.2342 L-Asparagine + 0.003008 Co2+ + 0.4119 L-Valine + 0.2465 L-Threonine + 0.000223 10-Formyltetrahydrofolate + 0.000223 Chorismate + 0.000223 Riboflavin + 0.02561 dGTP + 0.007519 Mg + 0.006744 Spermidine + 0.2823 L-Isoleucine + 0.000223 5-Methyltetrahydrofolate + 0.02561 dCTP + 0.02481 TTP + 0.000223 Siroheme + 5.5e-05 Bactoprenyl diphosphate + 0.006767 Fe2+ + 0.006767 fe3 + 0.001345 two linked disacharide tripeptide murein units (uncrosslinked, middle of chain) + 0.000605 two disacharide linked murein units, tripeptide crosslinked tetrapeptide (A2pm->D-ala) (middle of chain) + 0.005381 two linked disacharide tetrapeptide murein units (uncrosslinked, middle of chain) + 0.005448 two disacharide linked murein units, tetrapeptide corsslinked tetrapeptide (A2pm->D-ala) (middle of chain) + 0.000673 three disacharide linked murein units (tetrapeptide crosslinked tetrapeptide (A2pm->D-ala) & tetrapeptide corsslinked tetrapeptide (A2pm->D-ala)) (middle of chain) => 59.81 ADP + 58.8062 Phosphate + 0.7498 PPi + 59.81 H+ + Biomass